A KEGG organism pathway
Organism: Kueselia aquadivae (Prokaryotes > Bacteria > Planctomycetota > Kueselia)
Derived from the reference map by orthology, which does not show that the pathway is active here.
Only part of this genome's gene assignments is listed here.

Reactions:
- Sulfate <=> Adenylyl sulfate. ATP + Sulfate <=> Diphosphate + Adenylyl sulfate (R00529, EC 2.7.7.4). Catalysed by sulfate adenylyltransferase subunit 2: cysD (EP7_001886).
- L-Threonine <=> Glycine. L-Threonine <=> Glycine + Acetaldehyde (R00751, EC 4.1.2.48). Catalysed by threonine aldolase: ltaE (EP7_004505).

The pathway described above: Microbial metabolism in diverse environments - Kueselia aquadivae
KEGG pathway kad01120
Class: Pathway map
